ecModel_batch (SysBioChalmers/EnzymeConstrained_humanModels): Fatty acid activation (endoplasmic reticular) (part 5 of 7)
Organism: Homo sapiens
1094 reactions and 11 genes.

reaction | equation | compartment | EC | gene rule | PMID
HMR_2978No1: (No1) | 0.00023148 prot_O60488 [extracellular] + pmet_HMR_2978 [endoplasmic reticulum] → ATP [endoplasmic reticulum] + CoA [endoplasmic reticulum] + nervonic acid [endoplasmic reticulum] | several | - | ACSL4 | -
arm_HMR_2978_REV: (reversible) (arm) | ATP + CoA + nervonic acid → pmet_HMR_2978_REV | endoplasmic reticulum | - | ACSL4 or ACSBG1 or ACSL3 or ACSBG2 or SLC27A2 or ACSL1 or ACSL6 or ACSL5 or MEIKIN | -
HMR_2978_REVNo1: (reversible) (No1) | 0.0095785 prot_O60488 [extracellular] + pmet_HMR_2978_REV [endoplasmic reticulum] → (15Z)-tetracosenoyl-CoA [endoplasmic reticulum] + AMP [endoplasmic reticulum] + PPi [endoplasmic reticulum] | several | - | ACSL4 | -
HMR_2978_REVNo2: (reversible) (No2) | 0.0095785 prot_Q96GR2 [extracellular] + pmet_HMR_2978_REV [endoplasmic reticulum] → (15Z)-tetracosenoyl-CoA [endoplasmic reticulum] + AMP [endoplasmic reticulum] + PPi [endoplasmic reticulum] | several | - | ACSBG1 | -
HMR_2978_REVNo3: (reversible) (No3) | 0.0095785 prot_O95573 [extracellular] + pmet_HMR_2978_REV [endoplasmic reticulum] → (15Z)-tetracosenoyl-CoA [endoplasmic reticulum] + AMP [endoplasmic reticulum] + PPi [endoplasmic reticulum] | several | - | ACSL3 | -
HMR_2978_REVNo4: (reversible) (No4) | 0.0095785 prot_Q5FVE4 [extracellular] + pmet_HMR_2978_REV [endoplasmic reticulum] → (15Z)-tetracosenoyl-CoA [endoplasmic reticulum] + AMP [endoplasmic reticulum] + PPi [endoplasmic reticulum] | several | - | ACSBG2 | -
HMR_2978_REVNo5: (reversible) (No5) | 0.0095785 prot_O14975 [extracellular] + pmet_HMR_2978_REV [endoplasmic reticulum] → (15Z)-tetracosenoyl-CoA [endoplasmic reticulum] + AMP [endoplasmic reticulum] + PPi [endoplasmic reticulum] | several | - | SLC27A2 | -
HMR_2978_REVNo6: (reversible) (No6) | 0.0095785 prot_P33121 [extracellular] + pmet_HMR_2978_REV [endoplasmic reticulum] → (15Z)-tetracosenoyl-CoA [endoplasmic reticulum] + AMP [endoplasmic reticulum] + PPi [endoplasmic reticulum] | several | - | ACSL1 | -
HMR_2978_REVNo7: (reversible) (No7) | 0.0095785 prot_Q9UKU0 [extracellular] + pmet_HMR_2978_REV [endoplasmic reticulum] → (15Z)-tetracosenoyl-CoA [endoplasmic reticulum] + AMP [endoplasmic reticulum] + PPi [endoplasmic reticulum] | several | - | ACSL6 | -
HMR_2978_REVNo8: (reversible) (No8) | 0.0095785 prot_Q9ULC5 [extracellular] + pmet_HMR_2978_REV [endoplasmic reticulum] → (15Z)-tetracosenoyl-CoA [endoplasmic reticulum] + AMP [endoplasmic reticulum] + PPi [endoplasmic reticulum] | several | - | ACSL5 | -
HMR_2978_REVNo9: (reversible) (No9) | 0.0095785 prot_A0A087WXM9 [extracellular] + pmet_HMR_2978_REV [endoplasmic reticulum] → (15Z)-tetracosenoyl-CoA [endoplasmic reticulum] + AMP [endoplasmic reticulum] + PPi [endoplasmic reticulum] | several | - | MEIKIN | -
HMR_2978No2: (No2) | 0.00023148 prot_Q96GR2 [extracellular] + pmet_HMR_2978 [endoplasmic reticulum] → ATP [endoplasmic reticulum] + CoA [endoplasmic reticulum] + nervonic acid [endoplasmic reticulum] | several | - | ACSBG1 | -
HMR_2978No3: (No3) | 0.00023148 prot_O95573 [extracellular] + pmet_HMR_2978 [endoplasmic reticulum] → ATP [endoplasmic reticulum] + CoA [endoplasmic reticulum] + nervonic acid [endoplasmic reticulum] | several | - | ACSL3 | -
HMR_2978No4: (No4) | 0.00023148 prot_Q5FVE4 [extracellular] + pmet_HMR_2978 [endoplasmic reticulum] → ATP [endoplasmic reticulum] + CoA [endoplasmic reticulum] + nervonic acid [endoplasmic reticulum] | several | - | ACSBG2 | -
HMR_2978No5: (No5) | 0.00023148 prot_O14975 [extracellular] + pmet_HMR_2978 [endoplasmic reticulum] → ATP [endoplasmic reticulum] + CoA [endoplasmic reticulum] + nervonic acid [endoplasmic reticulum] | several | - | SLC27A2 | -
HMR_2978No6: (No6) | 0.00023148 prot_P33121 [extracellular] + pmet_HMR_2978 [endoplasmic reticulum] → ATP [endoplasmic reticulum] + CoA [endoplasmic reticulum] + nervonic acid [endoplasmic reticulum] | several | - | ACSL1 | -
HMR_2978No7: (No7) | 0.00023148 prot_Q9UKU0 [extracellular] + pmet_HMR_2978 [endoplasmic reticulum] → ATP [endoplasmic reticulum] + CoA [endoplasmic reticulum] + nervonic acid [endoplasmic reticulum] | several | - | ACSL6 | -
HMR_2978No8: (No8) | 0.00023148 prot_Q9ULC5 [extracellular] + pmet_HMR_2978 [endoplasmic reticulum] → ATP [endoplasmic reticulum] + CoA [endoplasmic reticulum] + nervonic acid [endoplasmic reticulum] | several | - | ACSL5 | -
HMR_2978No9: (No9) | 0.00023148 prot_A0A087WXM9 [extracellular] + pmet_HMR_2978 [endoplasmic reticulum] → ATP [endoplasmic reticulum] + CoA [endoplasmic reticulum] + nervonic acid [endoplasmic reticulum] | several | - | MEIKIN | -
arm_HMR_2979: (arm) | AMP + hexacosanoyl-CoA + PPi → pmet_HMR_2979 | endoplasmic reticulum | - | ACSL4 or ACSBG1 or ACSL3 or ACSBG2 or SLC27A2 or ACSL1 or ACSL6 or ACSL5 or MEIKIN | -
HMR_2979No1: (No1) | 0.00023148 prot_O60488 [extracellular] + pmet_HMR_2979 [endoplasmic reticulum] → ATP [endoplasmic reticulum] + cerotic acid [endoplasmic reticulum] + CoA [endoplasmic reticulum] | several | - | ACSL4 | -
arm_HMR_2979_REV: (reversible) (arm) | ATP + cerotic acid + CoA → pmet_HMR_2979_REV | endoplasmic reticulum | - | ACSL4 or ACSBG1 or ACSL3 or ACSBG2 or SLC27A2 or ACSL1 or ACSL6 or ACSL5 or MEIKIN | -
HMR_2979_REVNo1: (reversible) (No1) | 0.0095785 prot_O60488 [extracellular] + pmet_HMR_2979_REV [endoplasmic reticulum] → AMP [endoplasmic reticulum] + hexacosanoyl-CoA [endoplasmic reticulum] + PPi [endoplasmic reticulum] | several | - | ACSL4 | -
HMR_2979_REVNo2: (reversible) (No2) | 0.0095785 prot_Q96GR2 [extracellular] + pmet_HMR_2979_REV [endoplasmic reticulum] → AMP [endoplasmic reticulum] + hexacosanoyl-CoA [endoplasmic reticulum] + PPi [endoplasmic reticulum] | several | - | ACSBG1 | -
HMR_2979_REVNo3: (reversible) (No3) | 0.0095785 prot_O95573 [extracellular] + pmet_HMR_2979_REV [endoplasmic reticulum] → AMP [endoplasmic reticulum] + hexacosanoyl-CoA [endoplasmic reticulum] + PPi [endoplasmic reticulum] | several | - | ACSL3 | -
HMR_2979_REVNo4: (reversible) (No4) | 0.0095785 prot_Q5FVE4 [extracellular] + pmet_HMR_2979_REV [endoplasmic reticulum] → AMP [endoplasmic reticulum] + hexacosanoyl-CoA [endoplasmic reticulum] + PPi [endoplasmic reticulum] | several | - | ACSBG2 | -
HMR_2979_REVNo5: (reversible) (No5) | 0.0095785 prot_O14975 [extracellular] + pmet_HMR_2979_REV [endoplasmic reticulum] → AMP [endoplasmic reticulum] + hexacosanoyl-CoA [endoplasmic reticulum] + PPi [endoplasmic reticulum] | several | - | SLC27A2 | -
HMR_2979_REVNo6: (reversible) (No6) | 0.0095785 prot_P33121 [extracellular] + pmet_HMR_2979_REV [endoplasmic reticulum] → AMP [endoplasmic reticulum] + hexacosanoyl-CoA [endoplasmic reticulum] + PPi [endoplasmic reticulum] | several | - | ACSL1 | -
HMR_2979_REVNo7: (reversible) (No7) | 0.0095785 prot_Q9UKU0 [extracellular] + pmet_HMR_2979_REV [endoplasmic reticulum] → AMP [endoplasmic reticulum] + hexacosanoyl-CoA [endoplasmic reticulum] + PPi [endoplasmic reticulum] | several | - | ACSL6 | -
HMR_2979_REVNo8: (reversible) (No8) | 0.0095785 prot_Q9ULC5 [extracellular] + pmet_HMR_2979_REV [endoplasmic reticulum] → AMP [endoplasmic reticulum] + hexacosanoyl-CoA [endoplasmic reticulum] + PPi [endoplasmic reticulum] | several | - | ACSL5 | -
HMR_2979_REVNo9: (reversible) (No9) | 0.0095785 prot_A0A087WXM9 [extracellular] + pmet_HMR_2979_REV [endoplasmic reticulum] → AMP [endoplasmic reticulum] + hexacosanoyl-CoA [endoplasmic reticulum] + PPi [endoplasmic reticulum] | several | - | MEIKIN | -
HMR_2979No2: (No2) | 0.00023148 prot_Q96GR2 [extracellular] + pmet_HMR_2979 [endoplasmic reticulum] → ATP [endoplasmic reticulum] + cerotic acid [endoplasmic reticulum] + CoA [endoplasmic reticulum] | several | - | ACSBG1 | -
HMR_2979No3: (No3) | 0.00023148 prot_O95573 [extracellular] + pmet_HMR_2979 [endoplasmic reticulum] → ATP [endoplasmic reticulum] + cerotic acid [endoplasmic reticulum] + CoA [endoplasmic reticulum] | several | - | ACSL3 | -
HMR_2979No4: (No4) | 0.00023148 prot_Q5FVE4 [extracellular] + pmet_HMR_2979 [endoplasmic reticulum] → ATP [endoplasmic reticulum] + cerotic acid [endoplasmic reticulum] + CoA [endoplasmic reticulum] | several | - | ACSBG2 | -
HMR_2979No5: (No5) | 0.00023148 prot_O14975 [extracellular] + pmet_HMR_2979 [endoplasmic reticulum] → ATP [endoplasmic reticulum] + cerotic acid [endoplasmic reticulum] + CoA [endoplasmic reticulum] | several | - | SLC27A2 | -
HMR_2979No6: (No6) | 0.00023148 prot_P33121 [extracellular] + pmet_HMR_2979 [endoplasmic reticulum] → ATP [endoplasmic reticulum] + cerotic acid [endoplasmic reticulum] + CoA [endoplasmic reticulum] | several | - | ACSL1 | -
HMR_2979No7: (No7) | 0.00023148 prot_Q9UKU0 [extracellular] + pmet_HMR_2979 [endoplasmic reticulum] → ATP [endoplasmic reticulum] + cerotic acid [endoplasmic reticulum] + CoA [endoplasmic reticulum] | several | - | ACSL6 | -
HMR_2979No8: (No8) | 0.00023148 prot_Q9ULC5 [extracellular] + pmet_HMR_2979 [endoplasmic reticulum] → ATP [endoplasmic reticulum] + cerotic acid [endoplasmic reticulum] + CoA [endoplasmic reticulum] | several | - | ACSL5 | -
HMR_2979No9: (No9) | 0.00023148 prot_A0A087WXM9 [extracellular] + pmet_HMR_2979 [endoplasmic reticulum] → ATP [endoplasmic reticulum] + cerotic acid [endoplasmic reticulum] + CoA [endoplasmic reticulum] | several | - | MEIKIN | -
arm_HMR_2980: (arm) | AMP + hexacosenoyl-CoA + PPi → pmet_HMR_2980 | endoplasmic reticulum | - | ACSL4 or ACSBG1 or ACSL3 or ACSBG2 or SLC27A2 or ACSL1 or ACSL6 or ACSL5 or MEIKIN | -
HMR_2980No1: (No1) | 0.00023148 prot_O60488 [extracellular] + pmet_HMR_2980 [endoplasmic reticulum] → ATP [endoplasmic reticulum] + CoA [endoplasmic reticulum] + ximenic acid [endoplasmic reticulum] | several | - | ACSL4 | -
arm_HMR_2980_REV: (reversible) (arm) | ATP + CoA + ximenic acid → pmet_HMR_2980_REV | endoplasmic reticulum | - | ACSL4 or ACSBG1 or ACSL3 or ACSBG2 or SLC27A2 or ACSL1 or ACSL6 or ACSL5 or MEIKIN | -
HMR_2980_REVNo1: (reversible) (No1) | 0.0095785 prot_O60488 [extracellular] + pmet_HMR_2980_REV [endoplasmic reticulum] → AMP [endoplasmic reticulum] + hexacosenoyl-CoA [endoplasmic reticulum] + PPi [endoplasmic reticulum] | several | - | ACSL4 | -
HMR_2980_REVNo2: (reversible) (No2) | 0.0095785 prot_Q96GR2 [extracellular] + pmet_HMR_2980_REV [endoplasmic reticulum] → AMP [endoplasmic reticulum] + hexacosenoyl-CoA [endoplasmic reticulum] + PPi [endoplasmic reticulum] | several | - | ACSBG1 | -
HMR_2980_REVNo3: (reversible) (No3) | 0.0095785 prot_O95573 [extracellular] + pmet_HMR_2980_REV [endoplasmic reticulum] → AMP [endoplasmic reticulum] + hexacosenoyl-CoA [endoplasmic reticulum] + PPi [endoplasmic reticulum] | several | - | ACSL3 | -
HMR_2980_REVNo4: (reversible) (No4) | 0.0095785 prot_Q5FVE4 [extracellular] + pmet_HMR_2980_REV [endoplasmic reticulum] → AMP [endoplasmic reticulum] + hexacosenoyl-CoA [endoplasmic reticulum] + PPi [endoplasmic reticulum] | several | - | ACSBG2 | -
HMR_2980_REVNo5: (reversible) (No5) | 0.0095785 prot_O14975 [extracellular] + pmet_HMR_2980_REV [endoplasmic reticulum] → AMP [endoplasmic reticulum] + hexacosenoyl-CoA [endoplasmic reticulum] + PPi [endoplasmic reticulum] | several | - | SLC27A2 | -
HMR_2980_REVNo6: (reversible) (No6) | 0.0095785 prot_P33121 [extracellular] + pmet_HMR_2980_REV [endoplasmic reticulum] → AMP [endoplasmic reticulum] + hexacosenoyl-CoA [endoplasmic reticulum] + PPi [endoplasmic reticulum] | several | - | ACSL1 | -
HMR_2980_REVNo7: (reversible) (No7) | 0.0095785 prot_Q9UKU0 [extracellular] + pmet_HMR_2980_REV [endoplasmic reticulum] → AMP [endoplasmic reticulum] + hexacosenoyl-CoA [endoplasmic reticulum] + PPi [endoplasmic reticulum] | several | - | ACSL6 | -
HMR_2980_REVNo8: (reversible) (No8) | 0.0095785 prot_Q9ULC5 [extracellular] + pmet_HMR_2980_REV [endoplasmic reticulum] → AMP [endoplasmic reticulum] + hexacosenoyl-CoA [endoplasmic reticulum] + PPi [endoplasmic reticulum] | several | - | ACSL5 | -
HMR_2980_REVNo9: (reversible) (No9) | 0.0095785 prot_A0A087WXM9 [extracellular] + pmet_HMR_2980_REV [endoplasmic reticulum] → AMP [endoplasmic reticulum] + hexacosenoyl-CoA [endoplasmic reticulum] + PPi [endoplasmic reticulum] | several | - | MEIKIN | -
HMR_2980No2: (No2) | 0.00023148 prot_Q96GR2 [extracellular] + pmet_HMR_2980 [endoplasmic reticulum] → ATP [endoplasmic reticulum] + CoA [endoplasmic reticulum] + ximenic acid [endoplasmic reticulum] | several | - | ACSBG1 | -
HMR_2980No3: (No3) | 0.00023148 prot_O95573 [extracellular] + pmet_HMR_2980 [endoplasmic reticulum] → ATP [endoplasmic reticulum] + CoA [endoplasmic reticulum] + ximenic acid [endoplasmic reticulum] | several | - | ACSL3 | -
HMR_2980No4: (No4) | 0.00023148 prot_Q5FVE4 [extracellular] + pmet_HMR_2980 [endoplasmic reticulum] → ATP [endoplasmic reticulum] + CoA [endoplasmic reticulum] + ximenic acid [endoplasmic reticulum] | several | - | ACSBG2 | -
HMR_2980No5: (No5) | 0.00023148 prot_O14975 [extracellular] + pmet_HMR_2980 [endoplasmic reticulum] → ATP [endoplasmic reticulum] + CoA [endoplasmic reticulum] + ximenic acid [endoplasmic reticulum] | several | - | SLC27A2 | -
HMR_2980No6: (No6) | 0.00023148 prot_P33121 [extracellular] + pmet_HMR_2980 [endoplasmic reticulum] → ATP [endoplasmic reticulum] + CoA [endoplasmic reticulum] + ximenic acid [endoplasmic reticulum] | several | - | ACSL1 | -
HMR_2980No7: (No7) | 0.00023148 prot_Q9UKU0 [extracellular] + pmet_HMR_2980 [endoplasmic reticulum] → ATP [endoplasmic reticulum] + CoA [endoplasmic reticulum] + ximenic acid [endoplasmic reticulum] | several | - | ACSL6 | -
HMR_2980No8: (No8) | 0.00023148 prot_Q9ULC5 [extracellular] + pmet_HMR_2980 [endoplasmic reticulum] → ATP [endoplasmic reticulum] + CoA [endoplasmic reticulum] + ximenic acid [endoplasmic reticulum] | several | - | ACSL5 | -
HMR_2980No9: (No9) | 0.00023148 prot_A0A087WXM9 [extracellular] + pmet_HMR_2980 [endoplasmic reticulum] → ATP [endoplasmic reticulum] + CoA [endoplasmic reticulum] + ximenic acid [endoplasmic reticulum] | several | - | MEIKIN | -
arm_HMR_2981: (arm) | AMP + linolenoyl-CoA + PPi → pmet_HMR_2981 | endoplasmic reticulum | - | ACSL4 or ACSBG1 or ACSL3 or ACSBG2 or SLC27A2 or ACSL1 or ACSL6 or ACSL5 or MEIKIN | -
HMR_2981No1: (No1) | 0.00023148 prot_O60488 [extracellular] + pmet_HMR_2981 [endoplasmic reticulum] → ATP [endoplasmic reticulum] + CoA [endoplasmic reticulum] + linolenate [endoplasmic reticulum] | several | - | ACSL4 | -
arm_HMR_2981_REV: (reversible) (arm) | ATP + CoA + linolenate → pmet_HMR_2981_REV | endoplasmic reticulum | - | ACSL4 or ACSBG1 or ACSL3 or ACSBG2 or SLC27A2 or ACSL1 or ACSL6 or ACSL5 or MEIKIN | -
HMR_2981_REVNo1: (reversible) (No1) | 0.0095785 prot_O60488 [extracellular] + pmet_HMR_2981_REV [endoplasmic reticulum] → AMP [endoplasmic reticulum] + linolenoyl-CoA [endoplasmic reticulum] + PPi [endoplasmic reticulum] | several | - | ACSL4 | -
HMR_2981_REVNo2: (reversible) (No2) | 0.0095785 prot_Q96GR2 [extracellular] + pmet_HMR_2981_REV [endoplasmic reticulum] → AMP [endoplasmic reticulum] + linolenoyl-CoA [endoplasmic reticulum] + PPi [endoplasmic reticulum] | several | - | ACSBG1 | -
HMR_2981_REVNo3: (reversible) (No3) | 0.0095785 prot_O95573 [extracellular] + pmet_HMR_2981_REV [endoplasmic reticulum] → AMP [endoplasmic reticulum] + linolenoyl-CoA [endoplasmic reticulum] + PPi [endoplasmic reticulum] | several | - | ACSL3 | -
HMR_2981_REVNo4: (reversible) (No4) | 0.0095785 prot_Q5FVE4 [extracellular] + pmet_HMR_2981_REV [endoplasmic reticulum] → AMP [endoplasmic reticulum] + linolenoyl-CoA [endoplasmic reticulum] + PPi [endoplasmic reticulum] | several | - | ACSBG2 | -
HMR_2981_REVNo5: (reversible) (No5) | 0.0095785 prot_O14975 [extracellular] + pmet_HMR_2981_REV [endoplasmic reticulum] → AMP [endoplasmic reticulum] + linolenoyl-CoA [endoplasmic reticulum] + PPi [endoplasmic reticulum] | several | - | SLC27A2 | -
HMR_2981_REVNo6: (reversible) (No6) | 0.0095785 prot_P33121 [extracellular] + pmet_HMR_2981_REV [endoplasmic reticulum] → AMP [endoplasmic reticulum] + linolenoyl-CoA [endoplasmic reticulum] + PPi [endoplasmic reticulum] | several | - | ACSL1 | -
HMR_2981_REVNo7: (reversible) (No7) | 0.0095785 prot_Q9UKU0 [extracellular] + pmet_HMR_2981_REV [endoplasmic reticulum] → AMP [endoplasmic reticulum] + linolenoyl-CoA [endoplasmic reticulum] + PPi [endoplasmic reticulum] | several | - | ACSL6 | -
HMR_2981_REVNo8: (reversible) (No8) | 0.0095785 prot_Q9ULC5 [extracellular] + pmet_HMR_2981_REV [endoplasmic reticulum] → AMP [endoplasmic reticulum] + linolenoyl-CoA [endoplasmic reticulum] + PPi [endoplasmic reticulum] | several | - | ACSL5 | -
HMR_2981_REVNo9: (reversible) (No9) | 0.0095785 prot_A0A087WXM9 [extracellular] + pmet_HMR_2981_REV [endoplasmic reticulum] → AMP [endoplasmic reticulum] + linolenoyl-CoA [endoplasmic reticulum] + PPi [endoplasmic reticulum] | several | - | MEIKIN | -
HMR_2981No2: (No2) | 0.00023148 prot_Q96GR2 [extracellular] + pmet_HMR_2981 [endoplasmic reticulum] → ATP [endoplasmic reticulum] + CoA [endoplasmic reticulum] + linolenate [endoplasmic reticulum] | several | - | ACSBG1 | -
HMR_2981No3: (No3) | 0.00023148 prot_O95573 [extracellular] + pmet_HMR_2981 [endoplasmic reticulum] → ATP [endoplasmic reticulum] + CoA [endoplasmic reticulum] + linolenate [endoplasmic reticulum] | several | - | ACSL3 | -
HMR_2981No4: (No4) | 0.00023148 prot_Q5FVE4 [extracellular] + pmet_HMR_2981 [endoplasmic reticulum] → ATP [endoplasmic reticulum] + CoA [endoplasmic reticulum] + linolenate [endoplasmic reticulum] | several | - | ACSBG2 | -
HMR_2981No5: (No5) | 0.00023148 prot_O14975 [extracellular] + pmet_HMR_2981 [endoplasmic reticulum] → ATP [endoplasmic reticulum] + CoA [endoplasmic reticulum] + linolenate [endoplasmic reticulum] | several | - | SLC27A2 | -
HMR_2981No6: (No6) | 0.00023148 prot_P33121 [extracellular] + pmet_HMR_2981 [endoplasmic reticulum] → ATP [endoplasmic reticulum] + CoA [endoplasmic reticulum] + linolenate [endoplasmic reticulum] | several | - | ACSL1 | -
HMR_2981No7: (No7) | 0.00023148 prot_Q9UKU0 [extracellular] + pmet_HMR_2981 [endoplasmic reticulum] → ATP [endoplasmic reticulum] + CoA [endoplasmic reticulum] + linolenate [endoplasmic reticulum] | several | - | ACSL6 | -
HMR_2981No8: (No8) | 0.00023148 prot_Q9ULC5 [extracellular] + pmet_HMR_2981 [endoplasmic reticulum] → ATP [endoplasmic reticulum] + CoA [endoplasmic reticulum] + linolenate [endoplasmic reticulum] | several | - | ACSL5 | -
HMR_2981No9: (No9) | 0.00023148 prot_A0A087WXM9 [extracellular] + pmet_HMR_2981 [endoplasmic reticulum] → ATP [endoplasmic reticulum] + CoA [endoplasmic reticulum] + linolenate [endoplasmic reticulum] | several | - | MEIKIN | -
arm_HMR_2982: (arm) | (6Z,9Z,12Z,15Z)-octadecatetraenoyl-CoA + AMP + PPi → pmet_HMR_2982 | endoplasmic reticulum | - | ACSL4 or ACSBG1 or ACSL3 or ACSBG2 or SLC27A2 or ACSL1 or ACSL6 or ACSL5 or MEIKIN | -
HMR_2982No1: (No1) | 0.00023148 prot_O60488 [extracellular] + pmet_HMR_2982 [endoplasmic reticulum] → ATP [endoplasmic reticulum] + CoA [endoplasmic reticulum] + stearidonic acid [endoplasmic reticulum] | several | - | ACSL4 | -
arm_HMR_2982_REV: (reversible) (arm) | ATP + CoA + stearidonic acid → pmet_HMR_2982_REV | endoplasmic reticulum | - | ACSL4 or ACSBG1 or ACSL3 or ACSBG2 or SLC27A2 or ACSL1 or ACSL6 or ACSL5 or MEIKIN | -
HMR_2982_REVNo1: (reversible) (No1) | 0.0095785 prot_O60488 [extracellular] + pmet_HMR_2982_REV [endoplasmic reticulum] → (6Z,9Z,12Z,15Z)-octadecatetraenoyl-CoA [endoplasmic reticulum] + AMP [endoplasmic reticulum] + PPi [endoplasmic reticulum] | several | - | ACSL4 | -
HMR_2982_REVNo2: (reversible) (No2) | 0.0095785 prot_Q96GR2 [extracellular] + pmet_HMR_2982_REV [endoplasmic reticulum] → (6Z,9Z,12Z,15Z)-octadecatetraenoyl-CoA [endoplasmic reticulum] + AMP [endoplasmic reticulum] + PPi [endoplasmic reticulum] | several | - | ACSBG1 | -
HMR_2982_REVNo3: (reversible) (No3) | 0.0095785 prot_O95573 [extracellular] + pmet_HMR_2982_REV [endoplasmic reticulum] → (6Z,9Z,12Z,15Z)-octadecatetraenoyl-CoA [endoplasmic reticulum] + AMP [endoplasmic reticulum] + PPi [endoplasmic reticulum] | several | - | ACSL3 | -
HMR_2982_REVNo4: (reversible) (No4) | 0.0095785 prot_Q5FVE4 [extracellular] + pmet_HMR_2982_REV [endoplasmic reticulum] → (6Z,9Z,12Z,15Z)-octadecatetraenoyl-CoA [endoplasmic reticulum] + AMP [endoplasmic reticulum] + PPi [endoplasmic reticulum] | several | - | ACSBG2 | -
HMR_2982_REVNo5: (reversible) (No5) | 0.0095785 prot_O14975 [extracellular] + pmet_HMR_2982_REV [endoplasmic reticulum] → (6Z,9Z,12Z,15Z)-octadecatetraenoyl-CoA [endoplasmic reticulum] + AMP [endoplasmic reticulum] + PPi [endoplasmic reticulum] | several | - | SLC27A2 | -
HMR_2982_REVNo6: (reversible) (No6) | 0.0095785 prot_P33121 [extracellular] + pmet_HMR_2982_REV [endoplasmic reticulum] → (6Z,9Z,12Z,15Z)-octadecatetraenoyl-CoA [endoplasmic reticulum] + AMP [endoplasmic reticulum] + PPi [endoplasmic reticulum] | several | - | ACSL1 | -
HMR_2982_REVNo7: (reversible) (No7) | 0.0095785 prot_Q9UKU0 [extracellular] + pmet_HMR_2982_REV [endoplasmic reticulum] → (6Z,9Z,12Z,15Z)-octadecatetraenoyl-CoA [endoplasmic reticulum] + AMP [endoplasmic reticulum] + PPi [endoplasmic reticulum] | several | - | ACSL6 | -
HMR_2982_REVNo8: (reversible) (No8) | 0.0095785 prot_Q9ULC5 [extracellular] + pmet_HMR_2982_REV [endoplasmic reticulum] → (6Z,9Z,12Z,15Z)-octadecatetraenoyl-CoA [endoplasmic reticulum] + AMP [endoplasmic reticulum] + PPi [endoplasmic reticulum] | several | - | ACSL5 | -
HMR_2982_REVNo9: (reversible) (No9) | 0.0095785 prot_A0A087WXM9 [extracellular] + pmet_HMR_2982_REV [endoplasmic reticulum] → (6Z,9Z,12Z,15Z)-octadecatetraenoyl-CoA [endoplasmic reticulum] + AMP [endoplasmic reticulum] + PPi [endoplasmic reticulum] | several | - | MEIKIN | -
HMR_2982No2: (No2) | 0.00023148 prot_Q96GR2 [extracellular] + pmet_HMR_2982 [endoplasmic reticulum] → ATP [endoplasmic reticulum] + CoA [endoplasmic reticulum] + stearidonic acid [endoplasmic reticulum] | several | - | ACSBG1 | -
HMR_2982No3: (No3) | 0.00023148 prot_O95573 [extracellular] + pmet_HMR_2982 [endoplasmic reticulum] → ATP [endoplasmic reticulum] + CoA [endoplasmic reticulum] + stearidonic acid [endoplasmic reticulum] | several | - | ACSL3 | -
HMR_2982No4: (No4) | 0.00023148 prot_Q5FVE4 [extracellular] + pmet_HMR_2982 [endoplasmic reticulum] → ATP [endoplasmic reticulum] + CoA [endoplasmic reticulum] + stearidonic acid [endoplasmic reticulum] | several | - | ACSBG2 | -
HMR_2982No5: (No5) | 0.00023148 prot_O14975 [extracellular] + pmet_HMR_2982 [endoplasmic reticulum] → ATP [endoplasmic reticulum] + CoA [endoplasmic reticulum] + stearidonic acid [endoplasmic reticulum] | several | - | SLC27A2 | -
HMR_2982No6: (No6) | 0.00023148 prot_P33121 [extracellular] + pmet_HMR_2982 [endoplasmic reticulum] → ATP [endoplasmic reticulum] + CoA [endoplasmic reticulum] + stearidonic acid [endoplasmic reticulum] | several | - | ACSL1 | -
HMR_2982No7: (No7) | 0.00023148 prot_Q9UKU0 [extracellular] + pmet_HMR_2982 [endoplasmic reticulum] → ATP [endoplasmic reticulum] + CoA [endoplasmic reticulum] + stearidonic acid [endoplasmic reticulum] | several | - | ACSL6 | -
HMR_2982No8: (No8) | 0.00023148 prot_Q9ULC5 [extracellular] + pmet_HMR_2982 [endoplasmic reticulum] → ATP [endoplasmic reticulum] + CoA [endoplasmic reticulum] + stearidonic acid [endoplasmic reticulum] | several | - | ACSL5 | -
HMR_2982No9: (No9) | 0.00023148 prot_A0A087WXM9 [extracellular] + pmet_HMR_2982 [endoplasmic reticulum] → ATP [endoplasmic reticulum] + CoA [endoplasmic reticulum] + stearidonic acid [endoplasmic reticulum] | several | - | MEIKIN | -
arm_HMR_2983: (arm) | (8Z,11Z,14Z,17Z)-eicosatetraenoyl-CoA + AMP + PPi → pmet_HMR_2983 | endoplasmic reticulum | - | ACSL4 or ACSBG1 or ACSL3 or ACSBG2 or SLC27A2 or ACSL1 or ACSL6 or ACSL5 or MEIKIN | -
HMR_2983No1: (No1) | 0.00023148 prot_O60488 [extracellular] + pmet_HMR_2983 [endoplasmic reticulum] → ATP [endoplasmic reticulum] + CoA [endoplasmic reticulum] + omega-3-arachidonic acid [endoplasmic reticulum] | several | - | ACSL4 | -
arm_HMR_2983_REV: (reversible) (arm) | ATP + CoA + omega-3-arachidonic acid → pmet_HMR_2983_REV | endoplasmic reticulum | - | ACSL4 or ACSBG1 or ACSL3 or ACSBG2 or SLC27A2 or ACSL1 or ACSL6 or ACSL5 or MEIKIN | -
HMR_2983_REVNo1: (reversible) (No1) | 0.0095785 prot_O60488 [extracellular] + pmet_HMR_2983_REV [endoplasmic reticulum] → (8Z,11Z,14Z,17Z)-eicosatetraenoyl-CoA [endoplasmic reticulum] + AMP [endoplasmic reticulum] + PPi [endoplasmic reticulum] | several | - | ACSL4 | -
HMR_2983_REVNo2: (reversible) (No2) | 0.0095785 prot_Q96GR2 [extracellular] + pmet_HMR_2983_REV [endoplasmic reticulum] → (8Z,11Z,14Z,17Z)-eicosatetraenoyl-CoA [endoplasmic reticulum] + AMP [endoplasmic reticulum] + PPi [endoplasmic reticulum] | several | - | ACSBG1 | -
HMR_2983_REVNo3: (reversible) (No3) | 0.0095785 prot_O95573 [extracellular] + pmet_HMR_2983_REV [endoplasmic reticulum] → (8Z,11Z,14Z,17Z)-eicosatetraenoyl-CoA [endoplasmic reticulum] + AMP [endoplasmic reticulum] + PPi [endoplasmic reticulum] | several | - | ACSL3 | -
HMR_2983_REVNo4: (reversible) (No4) | 0.0095785 prot_Q5FVE4 [extracellular] + pmet_HMR_2983_REV [endoplasmic reticulum] → (8Z,11Z,14Z,17Z)-eicosatetraenoyl-CoA [endoplasmic reticulum] + AMP [endoplasmic reticulum] + PPi [endoplasmic reticulum] | several | - | ACSBG2 | -
HMR_2983_REVNo5: (reversible) (No5) | 0.0095785 prot_O14975 [extracellular] + pmet_HMR_2983_REV [endoplasmic reticulum] → (8Z,11Z,14Z,17Z)-eicosatetraenoyl-CoA [endoplasmic reticulum] + AMP [endoplasmic reticulum] + PPi [endoplasmic reticulum] | several | - | SLC27A2 | -
HMR_2983_REVNo6: (reversible) (No6) | 0.0095785 prot_P33121 [extracellular] + pmet_HMR_2983_REV [endoplasmic reticulum] → (8Z,11Z,14Z,17Z)-eicosatetraenoyl-CoA [endoplasmic reticulum] + AMP [endoplasmic reticulum] + PPi [endoplasmic reticulum] | several | - | ACSL1 | -
HMR_2983_REVNo7: (reversible) (No7) | 0.0095785 prot_Q9UKU0 [extracellular] + pmet_HMR_2983_REV [endoplasmic reticulum] → (8Z,11Z,14Z,17Z)-eicosatetraenoyl-CoA [endoplasmic reticulum] + AMP [endoplasmic reticulum] + PPi [endoplasmic reticulum] | several | - | ACSL6 | -
HMR_2983_REVNo8: (reversible) (No8) | 0.0095785 prot_Q9ULC5 [extracellular] + pmet_HMR_2983_REV [endoplasmic reticulum] → (8Z,11Z,14Z,17Z)-eicosatetraenoyl-CoA [endoplasmic reticulum] + AMP [endoplasmic reticulum] + PPi [endoplasmic reticulum] | several | - | ACSL5 | -
HMR_2983_REVNo9: (reversible) (No9) | 0.0095785 prot_A0A087WXM9 [extracellular] + pmet_HMR_2983_REV [endoplasmic reticulum] → (8Z,11Z,14Z,17Z)-eicosatetraenoyl-CoA [endoplasmic reticulum] + AMP [endoplasmic reticulum] + PPi [endoplasmic reticulum] | several | - | MEIKIN | -
HMR_2983No2: (No2) | 0.00023148 prot_Q96GR2 [extracellular] + pmet_HMR_2983 [endoplasmic reticulum] → ATP [endoplasmic reticulum] + CoA [endoplasmic reticulum] + omega-3-arachidonic acid [endoplasmic reticulum] | several | - | ACSBG1 | -
HMR_2983No3: (No3) | 0.00023148 prot_O95573 [extracellular] + pmet_HMR_2983 [endoplasmic reticulum] → ATP [endoplasmic reticulum] + CoA [endoplasmic reticulum] + omega-3-arachidonic acid [endoplasmic reticulum] | several | - | ACSL3 | -
HMR_2983No4: (No4) | 0.00023148 prot_Q5FVE4 [extracellular] + pmet_HMR_2983 [endoplasmic reticulum] → ATP [endoplasmic reticulum] + CoA [endoplasmic reticulum] + omega-3-arachidonic acid [endoplasmic reticulum] | several | - | ACSBG2 | -
HMR_2983No5: (No5) | 0.00023148 prot_O14975 [extracellular] + pmet_HMR_2983 [endoplasmic reticulum] → ATP [endoplasmic reticulum] + CoA [endoplasmic reticulum] + omega-3-arachidonic acid [endoplasmic reticulum] | several | - | SLC27A2 | -
HMR_2983No6: (No6) | 0.00023148 prot_P33121 [extracellular] + pmet_HMR_2983 [endoplasmic reticulum] → ATP [endoplasmic reticulum] + CoA [endoplasmic reticulum] + omega-3-arachidonic acid [endoplasmic reticulum] | several | - | ACSL1 | -
HMR_2983No7: (No7) | 0.00023148 prot_Q9UKU0 [extracellular] + pmet_HMR_2983 [endoplasmic reticulum] → ATP [endoplasmic reticulum] + CoA [endoplasmic reticulum] + omega-3-arachidonic acid [endoplasmic reticulum] | several | - | ACSL6 | -
HMR_2983No8: (No8) | 0.00023148 prot_Q9ULC5 [extracellular] + pmet_HMR_2983 [endoplasmic reticulum] → ATP [endoplasmic reticulum] + CoA [endoplasmic reticulum] + omega-3-arachidonic acid [endoplasmic reticulum] | several | - | ACSL5 | -
HMR_2983No9: (No9) | 0.00023148 prot_A0A087WXM9 [extracellular] + pmet_HMR_2983 [endoplasmic reticulum] → ATP [endoplasmic reticulum] + CoA [endoplasmic reticulum] + omega-3-arachidonic acid [endoplasmic reticulum] | several | - | MEIKIN | -
arm_HMR_2984: (arm) | (5Z,8Z,11Z,14Z,17Z)-eicosapentaenoyl-CoA + AMP + PPi → pmet_HMR_2984 | endoplasmic reticulum | - | ACSL4 or ACSBG1 or ACSL3 or ACSBG2 or SLC27A2 or ACSL1 or ACSL6 or ACSL5 or MEIKIN | -
HMR_2984No1: (No1) | 0.00023148 prot_O60488 [extracellular] + pmet_HMR_2984 [endoplasmic reticulum] → ATP [endoplasmic reticulum] + CoA [endoplasmic reticulum] + EPA [endoplasmic reticulum] | several | - | ACSL4 | -
arm_HMR_2984_REV: (reversible) (arm) | ATP + CoA + EPA → pmet_HMR_2984_REV | endoplasmic reticulum | - | ACSL4 or ACSBG1 or ACSL3 or ACSBG2 or SLC27A2 or ACSL1 or ACSL6 or ACSL5 or MEIKIN | -
HMR_2984_REVNo1: (reversible) (No1) | 0.0095785 prot_O60488 [extracellular] + pmet_HMR_2984_REV [endoplasmic reticulum] → (5Z,8Z,11Z,14Z,17Z)-eicosapentaenoyl-CoA [endoplasmic reticulum] + AMP [endoplasmic reticulum] + PPi [endoplasmic reticulum] | several | - | ACSL4 | -
HMR_2984_REVNo2: (reversible) (No2) | 0.0095785 prot_Q96GR2 [extracellular] + pmet_HMR_2984_REV [endoplasmic reticulum] → (5Z,8Z,11Z,14Z,17Z)-eicosapentaenoyl-CoA [endoplasmic reticulum] + AMP [endoplasmic reticulum] + PPi [endoplasmic reticulum] | several | - | ACSBG1 | -
HMR_2984_REVNo3: (reversible) (No3) | 0.0095785 prot_O95573 [extracellular] + pmet_HMR_2984_REV [endoplasmic reticulum] → (5Z,8Z,11Z,14Z,17Z)-eicosapentaenoyl-CoA [endoplasmic reticulum] + AMP [endoplasmic reticulum] + PPi [endoplasmic reticulum] | several | - | ACSL3 | -
HMR_2984_REVNo4: (reversible) (No4) | 0.0095785 prot_Q5FVE4 [extracellular] + pmet_HMR_2984_REV [endoplasmic reticulum] → (5Z,8Z,11Z,14Z,17Z)-eicosapentaenoyl-CoA [endoplasmic reticulum] + AMP [endoplasmic reticulum] + PPi [endoplasmic reticulum] | several | - | ACSBG2 | -
HMR_2984_REVNo5: (reversible) (No5) | 0.0095785 prot_O14975 [extracellular] + pmet_HMR_2984_REV [endoplasmic reticulum] → (5Z,8Z,11Z,14Z,17Z)-eicosapentaenoyl-CoA [endoplasmic reticulum] + AMP [endoplasmic reticulum] + PPi [endoplasmic reticulum] | several | - | SLC27A2 | -
HMR_2984_REVNo6: (reversible) (No6) | 0.0095785 prot_P33121 [extracellular] + pmet_HMR_2984_REV [endoplasmic reticulum] → (5Z,8Z,11Z,14Z,17Z)-eicosapentaenoyl-CoA [endoplasmic reticulum] + AMP [endoplasmic reticulum] + PPi [endoplasmic reticulum] | several | - | ACSL1 | -
HMR_2984_REVNo7: (reversible) (No7) | 0.0095785 prot_Q9UKU0 [extracellular] + pmet_HMR_2984_REV [endoplasmic reticulum] → (5Z,8Z,11Z,14Z,17Z)-eicosapentaenoyl-CoA [endoplasmic reticulum] + AMP [endoplasmic reticulum] + PPi [endoplasmic reticulum] | several | - | ACSL6 | -
HMR_2984_REVNo8: (reversible) (No8) | 0.0095785 prot_Q9ULC5 [extracellular] + pmet_HMR_2984_REV [endoplasmic reticulum] → (5Z,8Z,11Z,14Z,17Z)-eicosapentaenoyl-CoA [endoplasmic reticulum] + AMP [endoplasmic reticulum] + PPi [endoplasmic reticulum] | several | - | ACSL5 | -
HMR_2984_REVNo9: (reversible) (No9) | 0.0095785 prot_A0A087WXM9 [extracellular] + pmet_HMR_2984_REV [endoplasmic reticulum] → (5Z,8Z,11Z,14Z,17Z)-eicosapentaenoyl-CoA [endoplasmic reticulum] + AMP [endoplasmic reticulum] + PPi [endoplasmic reticulum] | several | - | MEIKIN | -
HMR_2984No2: (No2) | 0.00023148 prot_Q96GR2 [extracellular] + pmet_HMR_2984 [endoplasmic reticulum] → ATP [endoplasmic reticulum] + CoA [endoplasmic reticulum] + EPA [endoplasmic reticulum] | several | - | ACSBG1 | -
HMR_2984No3: (No3) | 0.00023148 prot_O95573 [extracellular] + pmet_HMR_2984 [endoplasmic reticulum] → ATP [endoplasmic reticulum] + CoA [endoplasmic reticulum] + EPA [endoplasmic reticulum] | several | - | ACSL3 | -
HMR_2984No4: (No4) | 0.00023148 prot_Q5FVE4 [extracellular] + pmet_HMR_2984 [endoplasmic reticulum] → ATP [endoplasmic reticulum] + CoA [endoplasmic reticulum] + EPA [endoplasmic reticulum] | several | - | ACSBG2 | -
HMR_2984No5: (No5) | 0.00023148 prot_O14975 [extracellular] + pmet_HMR_2984 [endoplasmic reticulum] → ATP [endoplasmic reticulum] + CoA [endoplasmic reticulum] + EPA [endoplasmic reticulum] | several | - | SLC27A2 | -
HMR_2984No6: (No6) | 0.00023148 prot_P33121 [extracellular] + pmet_HMR_2984 [endoplasmic reticulum] → ATP [endoplasmic reticulum] + CoA [endoplasmic reticulum] + EPA [endoplasmic reticulum] | several | - | ACSL1 | -
HMR_2984No7: (No7) | 0.00023148 prot_Q9UKU0 [extracellular] + pmet_HMR_2984 [endoplasmic reticulum] → ATP [endoplasmic reticulum] + CoA [endoplasmic reticulum] + EPA [endoplasmic reticulum] | several | - | ACSL6 | -
HMR_2984No8: (No8) | 0.00023148 prot_Q9ULC5 [extracellular] + pmet_HMR_2984 [endoplasmic reticulum] → ATP [endoplasmic reticulum] + CoA [endoplasmic reticulum] + EPA [endoplasmic reticulum] | several | - | ACSL5 | -
HMR_2984No9: (No9) | 0.00023148 prot_A0A087WXM9 [extracellular] + pmet_HMR_2984 [endoplasmic reticulum] → ATP [endoplasmic reticulum] + CoA [endoplasmic reticulum] + EPA [endoplasmic reticulum] | several | - | MEIKIN | -
arm_HMR_2985: (arm) | (7Z,10Z,13Z,16Z,19Z)-docosapentaenoyl-CoA + AMP + PPi → pmet_HMR_2985 | endoplasmic reticulum | - | ACSL4 or ACSBG1 or ACSL3 or ACSBG2 or SLC27A2 or ACSL1 or ACSL6 or ACSL5 or MEIKIN | -
HMR_2985No1: (No1) | 0.00023148 prot_O60488 [extracellular] + pmet_HMR_2985 [endoplasmic reticulum] → ATP [endoplasmic reticulum] + CoA [endoplasmic reticulum] + DPA [endoplasmic reticulum] | several | - | ACSL4 | -
arm_HMR_2985_REV: (reversible) (arm) | ATP + CoA + DPA → pmet_HMR_2985_REV | endoplasmic reticulum | - | ACSL4 or ACSBG1 or ACSL3 or ACSBG2 or SLC27A2 or ACSL1 or ACSL6 or ACSL5 or MEIKIN | -
HMR_2985_REVNo1: (reversible) (No1) | 0.0095785 prot_O60488 [extracellular] + pmet_HMR_2985_REV [endoplasmic reticulum] → (7Z,10Z,13Z,16Z,19Z)-docosapentaenoyl-CoA [endoplasmic reticulum] + AMP [endoplasmic reticulum] + PPi [endoplasmic reticulum] | several | - | ACSL4 | -
HMR_2985_REVNo2: (reversible) (No2) | 0.0095785 prot_Q96GR2 [extracellular] + pmet_HMR_2985_REV [endoplasmic reticulum] → (7Z,10Z,13Z,16Z,19Z)-docosapentaenoyl-CoA [endoplasmic reticulum] + AMP [endoplasmic reticulum] + PPi [endoplasmic reticulum] | several | - | ACSBG1 | -
HMR_2985_REVNo3: (reversible) (No3) | 0.0095785 prot_O95573 [extracellular] + pmet_HMR_2985_REV [endoplasmic reticulum] → (7Z,10Z,13Z,16Z,19Z)-docosapentaenoyl-CoA [endoplasmic reticulum] + AMP [endoplasmic reticulum] + PPi [endoplasmic reticulum] | several | - | ACSL3 | -
HMR_2985_REVNo4: (reversible) (No4) | 0.0095785 prot_Q5FVE4 [extracellular] + pmet_HMR_2985_REV [endoplasmic reticulum] → (7Z,10Z,13Z,16Z,19Z)-docosapentaenoyl-CoA [endoplasmic reticulum] + AMP [endoplasmic reticulum] + PPi [endoplasmic reticulum] | several | - | ACSBG2 | -
HMR_2985_REVNo5: (reversible) (No5) | 0.0095785 prot_O14975 [extracellular] + pmet_HMR_2985_REV [endoplasmic reticulum] → (7Z,10Z,13Z,16Z,19Z)-docosapentaenoyl-CoA [endoplasmic reticulum] + AMP [endoplasmic reticulum] + PPi [endoplasmic reticulum] | several | - | SLC27A2 | -
HMR_2985_REVNo6: (reversible) (No6) | 0.0095785 prot_P33121 [extracellular] + pmet_HMR_2985_REV [endoplasmic reticulum] → (7Z,10Z,13Z,16Z,19Z)-docosapentaenoyl-CoA [endoplasmic reticulum] + AMP [endoplasmic reticulum] + PPi [endoplasmic reticulum] | several | - | ACSL1 | -
HMR_2985_REVNo7: (reversible) (No7) | 0.0095785 prot_Q9UKU0 [extracellular] + pmet_HMR_2985_REV [endoplasmic reticulum] → (7Z,10Z,13Z,16Z,19Z)-docosapentaenoyl-CoA [endoplasmic reticulum] + AMP [endoplasmic reticulum] + PPi [endoplasmic reticulum] | several | - | ACSL6 | -
HMR_2985_REVNo8: (reversible) (No8) | 0.0095785 prot_Q9ULC5 [extracellular] + pmet_HMR_2985_REV [endoplasmic reticulum] → (7Z,10Z,13Z,16Z,19Z)-docosapentaenoyl-CoA [endoplasmic reticulum] + AMP [endoplasmic reticulum] + PPi [endoplasmic reticulum] | several | - | ACSL5 | -
HMR_2985_REVNo9: (reversible) (No9) | 0.0095785 prot_A0A087WXM9 [extracellular] + pmet_HMR_2985_REV [endoplasmic reticulum] → (7Z,10Z,13Z,16Z,19Z)-docosapentaenoyl-CoA [endoplasmic reticulum] + AMP [endoplasmic reticulum] + PPi [endoplasmic reticulum] | several | - | MEIKIN | -
HMR_2985No2: (No2) | 0.00023148 prot_Q96GR2 [extracellular] + pmet_HMR_2985 [endoplasmic reticulum] → ATP [endoplasmic reticulum] + CoA [endoplasmic reticulum] + DPA [endoplasmic reticulum] | several | - | ACSBG1 | -
HMR_2985No3: (No3) | 0.00023148 prot_O95573 [extracellular] + pmet_HMR_2985 [endoplasmic reticulum] → ATP [endoplasmic reticulum] + CoA [endoplasmic reticulum] + DPA [endoplasmic reticulum] | several | - | ACSL3 | -
HMR_2985No4: (No4) | 0.00023148 prot_Q5FVE4 [extracellular] + pmet_HMR_2985 [endoplasmic reticulum] → ATP [endoplasmic reticulum] + CoA [endoplasmic reticulum] + DPA [endoplasmic reticulum] | several | - | ACSBG2 | -
HMR_2985No5: (No5) | 0.00023148 prot_O14975 [extracellular] + pmet_HMR_2985 [endoplasmic reticulum] → ATP [endoplasmic reticulum] + CoA [endoplasmic reticulum] + DPA [endoplasmic reticulum] | several | - | SLC27A2 | -
HMR_2985No6: (No6) | 0.00023148 prot_P33121 [extracellular] + pmet_HMR_2985 [endoplasmic reticulum] → ATP [endoplasmic reticulum] + CoA [endoplasmic reticulum] + DPA [endoplasmic reticulum] | several | - | ACSL1 | -
HMR_2985No7: (No7) | 0.00023148 prot_Q9UKU0 [extracellular] + pmet_HMR_2985 [endoplasmic reticulum] → ATP [endoplasmic reticulum] + CoA [endoplasmic reticulum] + DPA [endoplasmic reticulum] | several | - | ACSL6 | -